One subsystem of Path2Models BMID000000142005, a genome-scale metabolic model of Myxococcus fulvus (strain ATCC BAA-855 / HW-1): 2 reactions and 10 genes.
The model assigns no subsystems; reactions are grouped by the KEGG pathway of their KEGG reaction, so a group may be only a fragment of its pathway. Arrows are two-way because the pipeline did not curate directions.

- H2O + 2,3-didehydroadipoyl-CoA ⇌ 3-hydroxyadipyl-CoA in the intracellular. (3S)-3-hydroxyacyl-CoA hydro-lyase (EC 4.2.1.17), encoded by LILAB_17050 or LILAB_17935 or LILAB_21190 or LILAB_11490 or LILAB_34685.
- H(+) + NADH(2-) + 3-oxoadipyl-CoA(5-) ⇌ 3-hydroxyadipyl-CoA + NAD(+) in the intracellular. (S)-3-hydroxyacyl-CoA:NAD+ oxidoreductase (EC 1.1.1.157, 1.1.1.35), encoded by LILAB_27195 or LILAB_34095 or LILAB_11490 or LILAB_34685 or MetaCyc_GJEO_5445_MONOMER or MetaCyc_GJEO_6744_MONOMER or MetaCyc_GJEO_6835_MONOMER.

Subsystem: Caprolactam degradation